bin51.fa_assembly.RAST.mdl (vicru93/Community-scale-metabolic-modelling-in-AD), a genome-scale metabolic model of an organism or community that the file does not name: subsystems with one or two reactions
The model file names no subsystems; reactions are grouped by the subsystem or pathway that their identifiers have in BiGG, VMH, KEGG or MetaCyc, so a group may be only a fragment of its pathway.

Amino Acid Metabolism
1. aminopeptidase, EC 3.4.13.18
   H2O + gly-asp-L <=> Glycine + L-Aspartate  (cytosol)
   Genes: (bin51.fa_assembly.RAST.CDS.1606_mRNA and bin51.fa_assembly.RAST.CDS.1606) or (bin51.fa_assembly.RAST.CDS.517 and bin51.fa_assembly.RAST.CDS.517_mRNA)
2. methionyl aminopeptidase
   H2O + gly-glu-L <=> L-Glutamate + Glycine  (cytosol)
   Genes: (bin51.fa_assembly.RAST.CDS.1606_mRNA and bin51.fa_assembly.RAST.CDS.1606) or (bin51.fa_assembly.RAST.CDS.517 and bin51.fa_assembly.RAST.CDS.517_mRNA)

Oxidative Phosphorylation
1. succinate dehyrdogenase
   FADH2 + Ubiquinone-8 => FAD + H+ + Ubiquinol-8  (cytosol)
   Genes: bin51.fa_assembly.RAST.CDS.688 and bin51.fa_assembly.RAST.CDS.688_mRNA

(aminomethyl)phosphonate degradation
1. diphosphate phosphohydrolase, EC 3.6.1.1
   H2O + PPi => 2 Phosphate + H+  (cytosol)
   Genes: bin51.fa_assembly.RAST.CDS.1968_mRNA and bin51.fa_assembly.RAST.CDS.1968

D-arabinose degradation II
1. D-arabinose aldose-ketose-isomerase, EC 5.3.1.3
   D-Arabinose <=> D-Ribulose  (cytosol)
   Genes: bin51.fa_assembly.RAST.CDS.1775

Phenylalanine metabolism
1. acetaldehyde:NAD+ oxidoreductase (CoA-acetylating), EC 1.2.1.10
   NAD + CoA + Acetaldehyde <=> NADH + Acetyl-CoA + H+  (cytosol)
   Genes: (bin51.fa_assembly.RAST.CDS.990 and bin51.fa_assembly.RAST.CDS.1979) or (bin51.fa_assembly.RAST.CDS.993 and bin51.fa_assembly.RAST.CDS.993_mRNA)
2. L-Phenylalanine:2-oxoglutarate aminotransferase, EC 2.6.1.5, 2.6.1.1, 2.6.1.9, 2.6.1.57, 2.6.1.58
   2-Oxoglutarate + L-Phenylalanine <=> L-Glutamate + Phenylpyruvate  (cytosol)
   Genes: bin51.fa_assembly.RAST.CDS.1251 or (bin51.fa_assembly.RAST.CDS.1951_mRNA and bin51.fa_assembly.RAST.CDS.1951)

Selenoamino acid metabolism
1. ATP:L-selenomethione S-adenosyltransferase, EC 2.5.1.6
   H2O + ATP + Selenomethionine => Phosphate + PPi + H+ + Se-Adenosylselenomethionine  (cytosol)
   Genes: bin51.fa_assembly.RAST.CDS.1793 and bin51.fa_assembly.RAST.CDS.1793_mRNA

Inositol phosphate metabolism
1. ATP:5-dehydro-2-deoxy-D-gluconate 6-phosphotransferase, EC 2.7.1.92
   ATP + 5-Dehydro-2-deoxy-D-gluconate => ADP + H+ + DKHP  (cytosol)
   Genes: bin51.fa_assembly.RAST.CDS.158 and bin51.fa_assembly.RAST.CDS.158_mRNA
2. 5-Deoxy-glucuranate isomerase, EC 5.3.1.-
   5-Deoxy glucuronic acid <=> DKH  (cytosol)
   Genes: (bin51.fa_assembly.RAST.CDS.157_mRNA and bin51.fa_assembly.RAST.CDS.157) or bin51.fa_assembly.RAST.CDS.157

L-lysine biosynthesis I
1. L-Aspartate-4-semialdehyde hydro-lyase (adding pyruvate and cyclizing), EC 4.2.1.52
   Pyruvate + L-Aspartate4-semialdehyde => 2 H2O + H+ + Dihydrodipicolinate  (cytosol)
   Genes: bin51.fa_assembly.RAST.CDS.366 and bin51.fa_assembly.RAST.CDS.366_mRNA

Teichoic acid biosynthesis
1. trans-hexaprenyltranstransferase, EC 2.5.1.-, 2.5.1.30
   Isopentenyldiphosphate + all-trans-Hexaprenyl diphosphate => PPi + H+ + all-trans-Heptaprenyl diphosphate  (cytosol)
   Genes: bin51.fa_assembly.RAST.CDS.780_mRNA and bin51.fa_assembly.RAST.CDS.780

Riboflavin metabolism
1. ATP:riboflavin 5'-phosphotransferase, EC 2.7.1.26
   ATP + Riboflavin <=> ADP + FMN + H+  (cytosol)
   Genes: bin51.fa_assembly.RAST.CDS.385
2. ATP:FMN adenylyltransferase, EC 2.7.7.2
   ATP + FMN => PPi + FAD  (cytosol)
   Genes: bin51.fa_assembly.RAST.CDS.385

Carbon fixation in photosynthetic organisms
1. Sedoheptulose 1,7-bisphosphate D-glyceraldehyde-3-phosphate-lyase, EC 4.1.2.-, 4.1.2.13
   Sedoheptulose 1,7-bisphosphate <=> Glycerone-phosphate + D-Erythrose4-phosphate  (cytosol)
   Genes: bin51.fa_assembly.RAST.CDS.1640_mRNA and bin51.fa_assembly.RAST.CDS.1640 and bin51.fa_assembly.RAST.CDS.946_mRNA and bin51.fa_assembly.RAST.CDS.760_mRNA and bin51.fa_assembly.RAST.CDS.760 and bin51.fa_assembly.RAST.CDS.946
2. D-Fructose 6-phosphate:D-glyceraldehyde-3-phosphate glycolaldehyde transferase, EC 2.2.1.1
   D-fructose-6-phosphate + Glyceraldehyde3-phosphate <=> D-Xylulose5-phosphate + D-Erythrose4-phosphate  (cytosol)
   Genes: (bin51.fa_assembly.RAST.CDS.1230 and bin51.fa_assembly.RAST.CDS.1230_mRNA) or (bin51.fa_assembly.RAST.CDS.636 and bin51.fa_assembly.RAST.CDS.636_mRNA and bin51.fa_assembly.RAST.CDS.997 and bin51.fa_assembly.RAST.CDS.997_mRNA) or (bin51.fa_assembly.RAST.CDS.9 and bin51.fa_assembly.RAST.CDS.9_mRNA and bin51.fa_assembly.RAST.CDS.996_mRNA and bin51.fa_assembly.RAST.CDS.996)

Streptomycin biosynthesis
1. myo-Inositol:NAD+ 2-oxidoreductase, EC 1.1.1.18
   NAD + L-Inositol <=> NADH + H+ + 2-Inosose  (cytosol)
   Genes: (bin51.fa_assembly.RAST.CDS.47_mRNA and bin51.fa_assembly.RAST.CDS.822_mRNA and bin51.fa_assembly.RAST.CDS.822 and bin51.fa_assembly.RAST.CDS.568 and bin51.fa_assembly.RAST.CDS.47 and bin51.fa_assembly.RAST.CDS.568_mRNA and bin51.fa_assembly.RAST.CDS.1130_mRNA and bin51.fa_assembly.RAST.CDS.1130) or (bin51.fa_assembly.RAST.CDS.1321_mRNA and bin51.fa_assembly.RAST.CDS.1582_mRNA and bin51.fa_assembly.RAST.CDS.17 and bin51.fa_assembly.RAST.CDS.1133_mRNA and bin51.fa_assembly.RAST.CDS.1133 and bin51.fa_assembly.RAST.CDS.1321 and bin51.fa_assembly.RAST.CDS.566 and bin51.fa_assembly.RAST.CDS.566_mRNA and bin51.fa_assembly.RAST.CDS.17_mRNA and bin51.fa_assembly.RAST.CDS.1582)
2. dTDP-6-deoxy-L-mannose:NADP+ 4-oxidoreductase, EC 1.1.1.133
   NADP + dTDP-rhamnose <=> NADPH + H+ + dTDP-4-oxo-L-rhamnose  (cytosol)
   Genes: bin51.fa_assembly.RAST.CDS.299 and bin51.fa_assembly.RAST.CDS.299_mRNA

Peptidoglycan Metabolism
1. Undecaprenyl-diphospho-N-acetylmuramoyl-(N-acetylglucosamine)-, EC 6.3.1.2
   ATP + NH3 + Undecaprenyl-diphospho-N-acetylmuramoyl-(N-acetylglucosamine)-L-alanyl-D-glutamyl-L-lysyl-D-alanyl-D-alanine => ADP + Phosphate + H+ + Undecaprenyl-diphospho-N-acetylmuramoyl-(N-acetylglucosamine)-L-alanyl-D-glutaminyl-L-lysyl-D-alanyl-D-alanine  (cytosol)
   Genes: bin51.fa_assembly.RAST.CDS.1924 and bin51.fa_assembly.RAST.CDS.1924_mRNA

Purine and Pyrimidine Biosynthesis
1. guanylate kinase (GMP:dATP)
   H+ + dATP + GMP <=> GDP + dADP  (cytosol)
   Genes: bin51.fa_assembly.RAST.CDS.46_mRNA and bin51.fa_assembly.RAST.CDS.46

Murein Biosynthesis
1. murein D,D-carboxypeptidase (murein5p4p) (periplasm), EC 3.4.16.4
   H2O + two linked disacharide pentapeptide and tetrapeptide murein units (uncrosslinked, middle of chain) <=> D-Alanine + two linked disacharide tetrapeptide murein units (uncrosslinked, middle of chain)  (cytosol)
   Genes: bin51.fa_assembly.RAST.CDS.761 and bin51.fa_assembly.RAST.CDS.661_mRNA and bin51.fa_assembly.RAST.CDS.761_mRNA and bin51.fa_assembly.RAST.CDS.661 and bin51.fa_assembly.RAST.CDS.1574 and bin51.fa_assembly.RAST.CDS.1574_mRNA
2. murein D,D-carboxypeptidase (murein5px4p) (periplasm), EC 3.4.16.4
   H2O + two disacharide linked murein units, pentapeptide crosslinked tetrapeptide (A2pm->D-ala) (middle of chain) <=> D-Alanine + two disacharide linked murein units, tetrapeptide corsslinked tetrapeptide (A2pm->D-ala) (middle of chain)  (cytosol)
   Genes: bin51.fa_assembly.RAST.CDS.761 and bin51.fa_assembly.RAST.CDS.661_mRNA and bin51.fa_assembly.RAST.CDS.761_mRNA and bin51.fa_assembly.RAST.CDS.661 and bin51.fa_assembly.RAST.CDS.1574 and bin51.fa_assembly.RAST.CDS.1574_mRNA

Biotin metabolism
1. Biotin:CoA ligase (AMP-forming), EC 6.3.4.11, 6.2.1.11, 6.3.4.15, 6.3.4.10, 6.3.4.9
   ATP + BIOT => PPi + Biotinyl-5-AMP  (cytosol)
   Genes: bin51.fa_assembly.RAST.CDS.1463
2. Biotinyl-5'-AMP:apo-[carboxylase] ligase (AMP-forming), EC 6.3.4.15, 6.3.4.9, 6.3.4.10, 6.3.4.11
   Biotinyl-5-AMP + Apo-[carboxylase] <=> AMP + H+ + Holo-[carboxylase]  (cytosol)
   Genes: bin51.fa_assembly.RAST.CDS.1463

superoxide radicals degradation
1. Superoxide:superoxide oxidoreductase, EC 1.15.1.1
   O2 + H2O2 => 2 H+ + 2 O2-  (cytosol)
   Genes: bin51.fa_assembly.RAST.CDS.1472_mRNA and bin51.fa_assembly.RAST.CDS.1472

Benzoate degradation
1. Succinyl-CoA:3-oxoadipate CoA-transferase, EC 2.8.3.6
   5 H+ + Succinyl-CoA + 3-Oxoadipate <=> Succinate + 3-Oxoadipyl-CoA  (cytosol)
   Genes: bin51.fa_assembly.RAST.CDS.964_mRNA and bin51.fa_assembly.RAST.CDS.964

Butanoate metabolism
1. Butanoyl-CoA:acetate CoA-transferase, EC 2.8.3.8
   Acetate + Butyryl-CoA => Acetyl-CoA + Butyrate  (cytosol)
   Genes: bin51.fa_assembly.RAST.CDS.963_mRNA and bin51.fa_assembly.RAST.CDS.963
2. Acetoacetate:CoA ligase (AMP-forming), EC 6.2.1.16
   ATP + CoA + Acetoacetate => PPi + AMP + H+ + Acetoacetyl-CoA  (cytosol)
   Genes: bin51.fa_assembly.RAST.CDS.1393 and bin51.fa_assembly.RAST.CDS.1393_mRNA

Citric Acid Cycle
1. fumarate reductase, EC 1.3.99.1
   Fumarate + Menaquinol 8 <=> Succinate + Menaquinone 8  (cytosol)
   Genes: bin51.fa_assembly.RAST.CDS.688 and bin51.fa_assembly.RAST.CDS.688_mRNA
2. fumarate reductase, EC 1.3.99.1
   Fumarate + 2-Demethylmenaquinol 8 <=> Succinate + 2-Demethylmenaquinone 8  (cytosol)
   Genes: bin51.fa_assembly.RAST.CDS.688 and bin51.fa_assembly.RAST.CDS.688_mRNA

rubber biosynthesis
1. Farnesyl diphosphate:Isopentenyl diphosphate farnesyl cistransferase, EC 2.5.1.-
   Isopentenyldiphosphate + Farnesyldiphosphate => PPi + H+ + trans,trans,cis-Geranylgeranyl diphosphate  (cytosol)
   Genes: bin51.fa_assembly.RAST.CDS.251_mRNA and bin51.fa_assembly.RAST.CDS.251 and bin51.fa_assembly.RAST.CDS.1914 and bin51.fa_assembly.RAST.CDS.1914_mRNA

Fatty acid activation
1. fatty-acid--CoA ligase (hexadecenoate), peroxisomal
   ATP + CoA + hexadecenoate => PPi + AMP + Hexadecenoyl-CoA  (cytosol)
   Genes: bin51.fa_assembly.RAST.CDS.1393 and bin51.fa_assembly.RAST.CDS.1393_mRNA
2. fatty-acid--CoA ligase (octadecenoate)
   ATP + CoA + octadecenoate => PPi + AMP + Octadecenoyl-CoA  (cytosol)
   Genes: bin51.fa_assembly.RAST.CDS.1393 and bin51.fa_assembly.RAST.CDS.1393_mRNA

Glutathione metabolism
1. L-cysteinylglycine dipeptidase, EC 3.4.13.18, 3.4.11.23, 3.4.11.1, 3.4.13.-, 3.4.11.2
   H2O + Cys-Gly <=> Glycine + L-Cysteine  (cytosol)
   Genes: bin51.fa_assembly.RAST.CDS.517 and bin51.fa_assembly.RAST.CDS.517_mRNA

heterolactic fermentation
1. rxn11040, EC 1.1.1.343, 1.1.1.44
   NAD + 6-Phospho-D-gluconate => NADH + CO2 + D-Ribulose5-phosphate  (cytosol)
   Genes: bin51.fa_assembly.RAST.CDS.151_mRNA and bin51.fa_assembly.RAST.CDS.151

D-Alanine metabolism
1. alanine racemase, EC 5.1.1.1
   L-Alanine <=> D-Alanine  (cytosol)
   Genes: (bin51.fa_assembly.RAST.CDS.544 and bin51.fa_assembly.RAST.CDS.544_mRNA) or (bin51.fa_assembly.RAST.CDS.1135_mRNA and bin51.fa_assembly.RAST.CDS.1135)
2. D-AlanineD-Alanine ligase (ADP-forming), EC 6.3.2.4
   ATP + 2 D-Alanine => ADP + Phosphate + H+ + Ala-Ala  (cytosol)
   Genes: bin51.fa_assembly.RAST.CDS.1771 and bin51.fa_assembly.RAST.CDS.1771_mRNA

Thiamine metabolism
1. ATP:thiamine diphosphotransferase, EC 2.7.6.2
   ATP + Thiamin => AMP + TPP + H+  (cytosol)
   Genes: bin51.fa_assembly.RAST.CDS.1113_mRNA and bin51.fa_assembly.RAST.CDS.1113
2. 1-Deoxy-D-xylulose-5-phosphate pyruvate-lyase (carboxylating), EC 2.2.1.7
   Pyruvate + H+ + Glyceraldehyde3-phosphate => CO2 + 1-deoxy-D-xylulose5-phosphate  (cytosol)
   Genes: bin51.fa_assembly.RAST.CDS.699 and bin51.fa_assembly.RAST.CDS.699_mRNA

superpathway of methylglyoxal degradation
1. D-lactate dehydrogenase, EC 1.1.-.-, 1.1.5.-, 1.1.2.4
   D-Lactate + Ubiquinone-8 => Pyruvate + Ubiquinol-8  (cytosol)
   Genes: bin51.fa_assembly.RAST.CDS.1736_mRNA and bin51.fa_assembly.RAST.CDS.1736

Synthesis and degradation of ketone bodies
1. succinyl-CoA:acetoacetate CoA-transferase, EC 2.8.3.5
   Succinyl-CoA + Acetoacetate <=> Succinate + Acetoacetyl-CoA  (cytosol)
   Genes: bin51.fa_assembly.RAST.CDS.964_mRNA and bin51.fa_assembly.RAST.CDS.964

acetoin degradation
1. acetyl-CoA:acetoin O-acetyltransferase, EC 2.3.1.190
   NAD + CoA + ACTN <=> NADH + Acetyl-CoA + H+ + Acetaldehyde  (cytosol)
   Genes: bin51.fa_assembly.RAST.CDS.54

ophiobolin F biosynthesis
1. geranylgeranyl-diphosphate:isopentenyl-diphosphate transtransferase, EC 2.5.1.81
   Isopentenyldiphosphate + Geranylgeranyl diphosphate => PPi + H+ + pendp  (cytosol)
   Genes: bin51.fa_assembly.RAST.CDS.780_mRNA and bin51.fa_assembly.RAST.CDS.780

aerobic respiration I (cytochrome c)
1. fumarate reductase complex (i.e. FRD, involved in anaerobic respiration, repressed in aerobic respiration), EC 1.3.5.1, 1.3.99.1
   Succinate + Ubiquinone-8 => Fumarate + Ubiquinol-8  (cytosol)
   Genes: bin51.fa_assembly.RAST.CDS.688 and bin51.fa_assembly.RAST.CDS.688_mRNA

Quinone Biosynthesis
1. PPTT, EC 2.5.1.-, 2.5.1.33
   Isopentenyldiphosphate + pendp => PPi + H+ + all-trans-Hexaprenyl diphosphate  (cytosol)
   Genes: bin51.fa_assembly.RAST.CDS.780_mRNA and bin51.fa_assembly.RAST.CDS.780

Glycerolipid metabolism
1. ATP:glycerol 3-phosphotransferase, EC 2.7.1.30
   ATP + Glycerol => ADP + H+ + Glycerol-3-phosphate  (cytosol)
   Genes: bin51.fa_assembly.RAST.CDS.102 and bin51.fa_assembly.RAST.CDS.102_mRNA
2. Glycerol:NAD+ oxidoreductase, EC 1.1.1.-, 1.1.1.21, 1.1.1.1, 1.1.1.72
   NAD + Glycerol <=> NADH + H+ + D-Glyceraldehyde  (cytosol)
   Genes: bin51.fa_assembly.RAST.CDS.993 and bin51.fa_assembly.RAST.CDS.993_mRNA

long-chain fatty acid activation
1. acyl-coenzyme A ligase, EC 6.2.1.3
   ATP + CoA + ocdca => PPi + AMP + H+ + strcoa  (cytosol)
   Genes: bin51.fa_assembly.RAST.CDS.1393 and bin51.fa_assembly.RAST.CDS.1393_mRNA
2. acyl-coenzyme A ligase, EC 6.2.1.3
   ATP + CoA + Myristic acid => PPi + AMP + H+ + Myristoyl-CoA  (cytosol)
   Genes: bin51.fa_assembly.RAST.CDS.1393 and bin51.fa_assembly.RAST.CDS.1393_mRNA

TCA cycle
1. Dihydrolipoamide:NAD+ oxidoreductase, EC 1.8.1.4
   NAD + Dihydrolipoamide <=> NADH + H+ + Lipoamide  (cytosol)
   Genes: bin51.fa_assembly.RAST.CDS.137_mRNA and bin51.fa_assembly.RAST.CDS.137

Carbon fixation pathways in prokaryotes
1. Succinate:(acceptor) oxidoreductase, EC 1.3.99.1
   FAD + Succinate + H+ => Fumarate + FADH2  (cytosol)
   Genes: bin51.fa_assembly.RAST.CDS.688 and bin51.fa_assembly.RAST.CDS.688_mRNA

9-decynoate biosynthesis
1. acyl-[acyl-carrier-protein] synthetase  (n-C10:0), EC 6.2.1.20
   ATP + Decanoate + ACP => PPi + AMP + H+ + Decanoyl-ACP  (cytosol)
   Genes: bin51.fa_assembly.RAST.CDS.807 and bin51.fa_assembly.RAST.CDS.807_mRNA

sedoheptulose bisphosphate bypass
1. ATP:Sedoheptulose 7-phosphate 1-phosphotransferase, EC 2.7.1.11
   ATP + Sedoheptulose7-phosphate => ADP + H+ + Sedoheptulose 1,7-bisphosphate  (cytosol)
   Genes: bin51.fa_assembly.RAST.CDS.1492_mRNA and bin51.fa_assembly.RAST.CDS.1492

Nucleotide Salvage Pathway
1. Nucleoside triphosphate pyrophosphorylase (dttp), EC 3.6.1.-
   H2O + TTP => PPi + 2 H+ + dTMP  (cytosol)
   Genes: bin51.fa_assembly.RAST.CDS.1899 and bin51.fa_assembly.RAST.CDS.1899_mRNA
2. ATP aminohydrolase, EC 3.5.4.18
   H2O + ATP + H+ => NH3 + ITP  (cytosol)

S-methyl-5'-thioadenosine degradation III
1. S-methyl-5'-thioadenosine amidohydrolase, EC 3.5.4.31
   H2O + H+ + 5-Methylthioadenosine <=> NH3 + 5'-Deoxy-5'-methylthioinosine  (cytosol)
   Genes: bin51.fa_assembly.RAST.CDS.1537 or bin51.fa_assembly.RAST.CDS.1537

superpathway of branched chain amino acid biosynthesis
1. (R)-2,3-Dihydroxy-3-methylbutanoate:NADP+ oxidoreductase (isomerizing), EC 1.1.1.86
   NADP + (2R)-2,3-dihydroxy-3-methylbutanoate <=> NADPH + H+ + (2S)-2-hydroxy-2-methyl-3-oxobutanoate  (cytosol)
   Genes: bin51.fa_assembly.RAST.CDS.1078 and bin51.fa_assembly.RAST.CDS.1078_mRNA

ATP biosynthesis
1. F(1)-ATPase, EC 7.1.2.2, 3.6.3.14
   ADP [cytosol] + Phosphate [cytosol] + 4 H+ [extracellular space] <=> H2O [cytosol] + ATP [cytosol] + 3 H+ [cytosol]
   Genes: bin51.fa_assembly.RAST.CDS.934_mRNA and bin51.fa_assembly.RAST.CDS.932_mRNA and bin51.fa_assembly.RAST.CDS.928_mRNA and bin51.fa_assembly.RAST.CDS.934 and bin51.fa_assembly.RAST.CDS.928 and bin51.fa_assembly.RAST.CDS.933 and bin51.fa_assembly.RAST.CDS.933_mRNA and bin51.fa_assembly.RAST.CDS.931_mRNA and bin51.fa_assembly.RAST.CDS.931 and bin51.fa_assembly.RAST.CDS.932

superpathway of fucose and rhamnose degradation
1. RXN0-5306, EC 5.1.3.-, 5.1.3.32
   alpha-L-Rhamnose <=> beta-L-Rhamnose  (cytosol)
   Genes: bin51.fa_assembly.RAST.CDS.423 and bin51.fa_assembly.RAST.CDS.423_mRNA
2. RXN0-5298, EC 5.1.3.-, 5.1.3.29
   6-deoxy-alpha-L-galactopyranose <=> 6-deoxy-beta-L-galactopyranose  (cytosol)
   Genes: bin51.fa_assembly.RAST.CDS.179 and bin51.fa_assembly.RAST.CDS.179_mRNA

methylerythritol phosphate pathway I
1. [c0], EC 1.17.7.3
   H2O + 1-Hydroxy-2-methyl-2-butenyl 4-diphosphate + Oxidized-flavodoxins <=> 2 H+ + 2-C-methyl-D-erythritol2-4-cyclodiphosphate + Reduced-flavodoxins  (cytosol)
   Genes: bin51.fa_assembly.RAST.CDS.247 and bin51.fa_assembly.RAST.CDS.247_mRNA

thioredoxin pathway
1. NADPH-thioredoxin reductase, EC 1.8.1.9
   NADP + Red-Thioredoxin <=> NADPH + H+ + Ox-Thioredoxin  (cytosol)
   Genes: bin51.fa_assembly.RAST.CDS.1212 and bin51.fa_assembly.RAST.CDS.469 and bin51.fa_assembly.RAST.CDS.1212_mRNA and bin51.fa_assembly.RAST.CDS.469_mRNA

thiazole biosynthesis I (facultative anaerobic bacteria)
1. [c0]
   C15812 + Adenylated-ThiS-Proteins + 2 Reducedferredoxin => AMP + Sulfur-Carrier-Proteins-ThiI + C-terminal Gly-NH-CH(2)-C(O)SH residue + 2 Oxidizedferredoxin  (cytosol)
   Genes: bin51.fa_assembly.RAST.CDS.686 and bin51.fa_assembly.RAST.CDS.686_mRNA

glycogen degradation I
1. maltodextrin phosphorylase, EC 2.4.1.1
   Phosphate + Maltotetraose <=> Glucose-1-phosphate + Amylotriose  (cytosol)
   Genes: bin51.fa_assembly.RAST.CDS.1059_mRNA and bin51.fa_assembly.RAST.CDS.1059

thiazole component of thiamine diphosphate biosynthesis I
1. cysteine:[ThiI sulfur-carrier protein]-L-cysteine sulfurtransferase desulfurase
   L-Cysteine + Sulfur-Carrier-Proteins-ThiI => L-Alanine + C15812  (cytosol)
   Genes: bin51.fa_assembly.RAST.CDS.1808_mRNA and bin51.fa_assembly.RAST.CDS.1808

Tryptophan metabolism
1. rxn02989
   2-Amino-3-carboxymuconate semialdehyde => H2O + Quinolinate  (cytosol)

aminopropanol phosphate biosynthesis II
1. L-2-amino-3-oxobutanoate decarboxylation (spontaneous)
   H+ + L-2-Amino-acetoacetate => CO2 + Aminoacetone  (cytosol)

Transport, Nuclear
1. CO2 transporter via diffusion
   CO2 [extracellular space] <=> CO2 [cytosol]

L-lysine degradation VII
1. RXN-8243
   H2O2 + 2-Oxo-6-aminocaproate => H2O + CO2 + 5-Aminopentanoate  (cytosol)

Taurine and hypotaurine metabolism
1. acetyl-CoA:phosphate acetyltransferase, EC 2.3.1.8
   Phosphate + Acetyl-CoA => CoA + Acetylphosphate  (cytosol)
2. ATP:acetate phosphotransferase, EC 2.7.2.1, 2.7.2.15
   Acetylphosphate + ADP => ATP + Acetate  (cytosol)

superpathway of (Kdo)2-lipid A biosynthesis
1. D-arabinose-5-phosphate aldose-ketose-isomerase, EC 5.3.1.13
   D-Ribulose5-phosphate => D-Arabinose5-phosphate  (cytosol)

Threonine and Lysine Metabolism
1. diaminopimelate dehydrogenase
   NADPH + NH3 + 2 H+ + tetrahydrodipicolinate => NADP + meso-2,6-Diaminopimelate  (cytosol)

iron reduction and absorption
1. Fe2+:NAD+ oxidoreductase, EC 1.16.1.7
   NADH + 2 fe3 => NAD + H+ + 2 Fe2+  (cytosol)

Fatty acid oxidation
1. hexadecenoyl-coa cis-trans isomerization, EC 5.3.3.8
   Hexadecenoyl-CoA => (2E)-Hexadecenoyl-CoA + H+  (cytosol)

Valine, leucine and isoleucine degradation
1. L-Valine:NAD+ oxidoreductase(deaminating), EC 1.4.1.-, 1.4.1.23, 1.4.1.9
   NADH + NH3 + H+ + 3-Methyl-2-oxobutanoate => H2O + NAD + L-Valine  (cytosol)
2. L-leucine:NAD+ oxidoreductase(deaminating), EC 1.4.1.9
   NADH + NH3 + H+ + 4MOP => H2O + NAD + L-Leucine  (cytosol)

Fatty Acid Metabolism
1. Fatty acid oxidation (n-C16:1)
   7 NADH + PPi + AMP + 8 Acetyl-CoA + 2 H+ + 6 FADH2 => 7 H2O + ATP + 7 NAD + 8 CoA + 6 FAD + hexadecenoate  (cytosol)
2. fatty acid synthase (n-C18:0)
   2 NADPH + 3 H+ + Malonyl-CoA + Palmitate => H2O + 2 NADP + CoA + CO2 + ocdca  (cytosol)

Nucleotide Metabolism
1. adenylate kinase (Inorganic triphosphate)
   AMP + Triphosphate => ADP + PPi  (cytosol)